One subsystem of AGORA2 Yersinia pseudotuberculosis B 6863, a genome-scale metabolic model of Yersinia pseudotuberculosis B 6863, version 2.01: 26 reactions and 39 genes.

1. 5-dehydro-D-gluconate reductase, EC 1.1.1.69
   5-Dehydro-D-gluconate + H+ + NADPH <-> D-gluconate + NADP+  (cytosol)
   Genes: QZ04_RS18825 or idnO [WP_011192664.1]
   MetaNetX MNXR7181

2. gluconokinase, EC 2.7.1.12
   ATP + D-gluconate -> 6-Phospho-D-gluconate + ADP + H+  (cytosol)
   Genes: QZ04_RS18820 or QZ04_RS18820
   Rhea 19436; KEGG R01737; MetaNetX MNXR100390

3. 6-phosphogluconate dehydratase, EC 4.2.1.12
   6-Phospho-D-gluconate -> 2-Dehydro-3-deoxy-D-gluconate 6-phosphate + H2O  (cytosol)
   Genes: 1286086.3.3861_2.peg
   MetaNetX MNXR1874

4. 2-dehydro-3-deoxy-D-gluconate-6-phosphate, EC 4.1.2.14
   2-Dehydro-3-deoxy-D-gluconate 6-phosphate <-> Glyceraldehyde 3-phosphate + Pyruvate  (cytosol)
   Genes: 1286086.3.1288_1.peg
   MetaNetX MNXR55318

5. 2-Deoxy-D-ribose-5-phosphate acetaldehyde-lyase, EC 4.1.2.4
   2-deoxy-D-ribose 5-phosphate(2-) <-> Acetaldehyde + Glyceraldehyde 3-phosphate  (cytosol)
   Genes: QZ04_RS12615 or QZ04_RS05335 or QZ04_RS13790
   MetaNetX MNXR50871

6. Transaldolase, EC 2.2.1.2
   Glyceraldehyde 3-phosphate + Sedoheptulose 7-phosphate <-> D-Erythrose 4-phosphate + D-Fructose 6-phosphate  (cytosol)
   Genes: 1286086.3.2417_41.peg or 1286086.3.313_41.peg
   KEGG R01827; MetaNetX MNXR104715

7. Sedoheptulose 1,7-bisphosphate D-glyceraldehyde-3-phosphate-lyase, EC 4.1.2.13
   Sedoheptulose 1,7-bisphosphate <-> Dihydroxyacetone phosphate + D-Erythrose 4-phosphate  (cytosol)
   Genes: QZ04_RS03375
   MetaNetX MNXR2186

8. Transketolase, EC 2.2.1.1
   D-Erythrose 4-phosphate + D-xylulose 5-phosphate(2-) <-> D-Fructose 6-phosphate + Glyceraldehyde 3-phosphate  (cytosol)
   Genes: 1286086.3.3202_43.peg or 1286086.3.3203_44.peg or 1286086.3.717_42.peg
   KEGG R01830; MetaNetX MNXR104869

9. D-xylulose-5-phosphate:thiamin diphosphate glycolaldehydetransferase
   H+ + Thiamine diphosphate + D-xylulose 5-phosphate(2-) <-> alpha,beta-Dihydroxyethyl-ThDP + Glyceraldehyde 3-phosphate  (cytosol)
   Genes: dxs [WP_011191862.1]

10. Transketolase, EC 2.2.1.1
   alpha-D-Ribose 5-phosphate + D-xylulose 5-phosphate(2-) <-> Glyceraldehyde 3-phosphate + Sedoheptulose 7-phosphate  (cytosol)
   Genes: 1286086.3.3202_43.peg or 1286086.3.3203_44.peg or 1286086.3.717_42.peg
   MetaNetX MNXR104868

11. ATPSedoheptulose 7-phosphate 1-phosphotransferase, EC 2.7.1.11
   ATP + Sedoheptulose 7-phosphate -> ADP + H+ + Sedoheptulose 1,7-bisphosphate  (cytosol)
   Genes: QZ04_RS02620
   MetaNetX MNXR4174

12. Phosphogluconate Dehydrogenase, EC 1.1.1.351, 1.1.1.44
   6-Phospho-D-gluconate + NADP+ -> CO2 + NADPH + D-ribulose 5-phosphate(2-)  (cytosol)
   Genes: 1286086.3.280_18.peg
   Rhea 10119; KEGG R01528; MetaNetX MNXR100389

13. Ribulose 5-Phosphate 3-Epimerase, EC 5.1.3.1
   D-ribulose 5-phosphate(2-) <-> D-xylulose 5-phosphate(2-)  (cytosol)
   Genes: rpe [WP_002215694.1] or QZ04_RS04445
   KEGG R01529; MetaNetX MNXR104083

14. Ribose-5-Phosphate Isomerase, EC 5.3.1.6
   alpha-D-Ribose 5-phosphate <-> D-ribulose 5-phosphate(2-)  (cytosol)
   Genes: 1286086.3.3431_39.peg
   MetaNetX MNXR104084

15. Deoxyribokinase, EC 2.7.1.15
   ATP + 2-deoxy-D-ribose -> 2-deoxy-D-ribose 5-phosphate(2-) + ADP + H+  (cytosol)
   Genes: QZ04_RS03415 or EL213_RS01815 [WP_011193186.1] or QZ04_RS05330 or WP_002212251.1
   Rhea 30874; KEGG R02750; MetaNetX MNXR97781

16. 2-Deoxy-D-Ribose 1-Phosphate 1, 5-Phosphomutase Ec:5.4.2.7
   2-Deoxy-D-ribose 1-phosphate <-> 2-deoxy-D-ribose 5-phosphate(2-)  (cytosol)
   Genes: (deoB [WP_011191688.1] or QZ04_RS12605) or QZ04_RS14690
   MetaNetX MNXR4396

17. glucose 6-phosphate dehydrogenase
   D-Glucose 6-phosphate + NADP+ -> 6-phospho-D-glucono-1,5-lactone + H+ + NADPH  (cytosol)
   Genes: QZ04_RS06055 or zwf [WP_011906215.1]

18. 6-Phosphogluconolactonase, EC 3.1.1.31
   6-phospho-D-glucono-1,5-lactone + H2O -> 6-Phospho-D-gluconate + H+  (cytosol)
   Genes: 1286086.3.131_32.peg
   Rhea 12559; KEGG R02035; MetaNetX MNXR102539

19. ATP:Sedoheptulose 1-Phosphotransferase, EC 2.7.1.3
   Sedoheptulose + ATP <-> Sedoheptulose 1-phosphate + ADP + H+  (cytosol)
   Genes: QZ04_RS16335
   KEGG R03819

20. Phosphopentomutase, EC 5.4.2.-, 5.4.2.2, 5.4.2.7
   alpha-D-Ribose 1-phosphate <-> alpha-D-Ribose 5-phosphate  (cytosol)
   Genes: (QZ04_RS12605 or deoB [WP_011191688.1]) or QZ04_RS14690
   MetaNetX MNXR103115

21. Phosphoribosylpyrophosphate Synthetase, EC 2.7.6.1
   ATP + alpha-D-Ribose 5-phosphate <-> AMP + H+ + 5-Phospho-alpha-D-ribose 1-diphosphate  (cytosol)
   Genes: (QZ04_RS16375 or WP_038824910.1) or WP_002209373.1
   MetaNetX MNXR103215

22. Ribokinase, EC 2.7.1.15
   ATP + D-ribose -> ADP + H+ + alpha-D-Ribose 5-phosphate  (cytosol)
   Genes: WP_002212251.1 or QZ04_RS05330 or EL213_RS01815 [WP_011193186.1] or QZ04_RS03415
   MetaNetX MNXR103431

23. D-Ribulokinase, EC 2.7.1.47
   ATP + D-ribulose -> ADP + H+ + D-ribulose 5-phosphate(2-)  (cytosol)
   Genes: WP_011192464.1 or EL213_RS01900 [WP_002210047.1] or QZ04_RS11485

24. L-ribulokinase (L-ribulose), EC 2.7.1.16
   ATP + L-Ribulose -> ADP + H+ + L-Ribulose 5-phosphate  (cytosol)
   Genes: WP_011192464.1 or EL213_RS01900 [WP_002210047.1] or QZ04_RS11485
   MetaNetX MNXR5448

25. Xylitol Dehydrogenase (D-Xyulose-Forming), EC 1.1.1.9
   NAD+ + xylitol <-> H+ + NADH + D-xylulose  (cytosol)
   Genes: QZ04_RS18685
   MetaNetX MNXR84426

26. Xylulokinase, EC 2.7.1.17
   ATP + D-xylulose -> ADP + H+ + D-xylulose 5-phosphate(2-)  (cytosol)
   Genes: QZ04_RS09160
   KEGG R01639; MetaNetX MNXR105255

Genes: QZ04_RS18825, idnO, QZ04_RS03415, EL213_RS01815, QZ04_RS05330, WP_002212251.1, QZ04_RS12615, QZ04_RS05335, QZ04_RS13790, 1286086.3.1288_1.peg, 1286086.3.3861_2.peg, QZ04_RS03375, QZ04_RS06055, zwf, 1286086.3.280_18.peg, QZ04_RS18820, QZ04_RS16335, QZ04_RS02620, 1286086.3.131_32.peg, QZ04_RS12605, deoB, QZ04_RS14690, QZ04_RS16375, WP_038824910.1, WP_002209373.1, WP_011192464.1, EL213_RS01900, QZ04_RS11485, rpe, QZ04_RS04445, 1286086.3.3431_39.peg, 1286086.3.2417_41.peg, 1286086.3.313_41.peg, dxs, 1286086.3.3202_43.peg, 1286086.3.3203_44.peg, 1286086.3.717_42.peg, QZ04_RS09160, QZ04_RS18685

Subsystem: Pentose phosphate pathway